Leukotriene metabolism in Homo sapiens (part 1 of 2)
Subsystem of blankName (saracardoso/Metabolic_Models), a genome-scale metabolic model of Homo sapiens. It holds 169 reactions and 205 genes.

- H+ + leukotriene C4 => 5-L-gamma-glutamyl + LTD4 in the extracellular. MAR01084 (EC 2.3.2.2), encoded by GGT5 or GGT1 or GGTLC2 or GGT7 or GGT2P or GGTLC1 or GGT6. PMID 6122208. Closed in the default model.
- H2O + LTD4 => glycine + leukotriene E4 in the extracellular. MAR01085 (EC 3.4.13.19), encoded by DPEP1 or DPEP3 or DPEP2. PMID 3563417, 6293969. Closed in the default model.
- CoA + H+ + N-acetyl-LTE4 <=> acetyl-CoA + leukotriene E4 in the cytosol. MAR01088 (EC 2.3.1.-), encoded by ZDHHC6 or HHAT or LPCAT2 or NAT14 or SH3GLB1 or ZDHHC8 or PNPLA3 or NAA10 or PORCN or ZDHHC15 or PLA2G15 or ZDHHC2 or YKT6 or NAT9 or NAA40 or LPCAT3 or NAA50 or NAA60 or LPGAT1 or MBOAT7 or PLAAT2 or NAT10 or ZDHHC4 or ESCO1 or MBOAT2 or NAT8 or LIPT1 or LPCAT1 or ZDHHC7 or ZDHHC5 or ZDHHC1 or ZDHHC12 or ZDHHC3 or ZDHHC19 or NAT16 or ZDHHC16 or ESCO2 or MBOAT1 or LCLAT1 or NAA20 or ZDHHC24 or ZDHHC14 or ZDHHC21 or LPCAT4 or ZDHHC13 or ZDHHC22 or MBOAT4 or ZDHHC20 or DGAT2L6 or ZDHHC23 or SATL1 or ZDHHC17 or ZDHHC9 or ZDHHC11 or GLYATL3 or ZDHHC18 or ZDHHC11B or NAA80. PMID 9870464, 9755286, 10833489, 9526099.
- H+ + leukotriene E4 => 11-trans-LTE4 in the cytosol. MAR01087, no gene assigned.
- CoA + H+ + N-acetyl-LTE4 <=> acetyl-CoA + leukotriene E4 in the nucleus. MAR01091 (EC 2.3.1.-), encoded by ZDHHC6 or HHAT or LPCAT2 or NAT14 or SH3GLB1 or ZDHHC8 or PNPLA3 or NAA10 or PORCN or ZDHHC15 or PLA2G15 or ZDHHC2 or YKT6 or NAT9 or NAA40 or LPCAT3 or NAA50 or NAA60 or LPGAT1 or MBOAT7 or PLAAT2 or NAT10 or ZDHHC4 or ESCO1 or MBOAT2 or NAT8 or LIPT1 or LPCAT1 or ZDHHC7 or ZDHHC5 or ZDHHC1 or ZDHHC12 or ZDHHC3 or ZDHHC19 or NAT16 or ZDHHC16 or ESCO2 or MBOAT1 or LCLAT1 or NAA20 or ZDHHC24 or ZDHHC14 or ZDHHC21 or LPCAT4 or ZDHHC13 or ZDHHC22 or MBOAT4 or ZDHHC20 or DGAT2L6 or ZDHHC23 or SATL1 or ZDHHC17 or ZDHHC9 or ZDHHC11 or GLYATL3 or ZDHHC18 or ZDHHC11B or NAA80. PMID 9870464, 9755286, 10833489, 9526099.
- 5,6-epoxytetraene + H2O + NADP+ => H+ + leukotriene A4 + NADPH + O2 in the cytosol. MAR01093 (EC 1.13.11.31, 1.13.11.34), encoded by ALOX5 or ALOX12. PMID 10224163, 9870464, 11323741. Closed in the default model.
- H2O + leukotriene A4 => leukotriene B4 in the cytosol. MAR01080 (EC 3.3.2.6, 3.4.11.6), encoded by LTA4H or RNPEP. PMID 6490615, 2995393.
- leukotriene B4 + NAD+ => 12-keto-LTB4 + H+ + NADH in the cytosol. MAR01100 (EC 1.1.1.184), encoded by DHRS4 or CBR1 or CBR3. PMID 9862787, 11368003, 9799565.
- 12-keto-LTB4 + H+ + NADPH + O2 => 12-oxo-20-hydroxy-LTB4 + H2O + NADP+ in the cytosol. MAR01107 (EC 1.14.13.30), encoded by CYP4F11 or CYP4F22 or CYP4F2 or CYP4F8 or CYP4F3. PMID 9799565, 9862787, 11368003.
- 12-oxo-20-hydroxy-LTB4 + H+ + NADPH + O2 => 12-oxo-20-dihydroxy-LTB4 + H2O + NADP+ in the cytosol. MAR01109 (EC 1.14.13.30), encoded by CYP4F11 or CYP4F22 or CYP4F2 or CYP4F8 or CYP4F3. PMID 9799565, 9862787, 11368003.
- 12-oxo-20-dihydroxy-LTB4 + H+ + NADPH + O2 => 12-oxo-20-trihydroxy-LTB4 + H2O + NADP+ in the cytosol. MAR01111 (EC 1.14.13.30), encoded by CYP4F11 or CYP4F22 or CYP4F2 or CYP4F8 or CYP4F3. PMID 9799565, 9862787, 11368003.
- 12-oxo-20-carboxy-LTB4 + H+ + H2O <=> 12-oxo-20-trihydroxy-LTB4 in the cytosol. MAR01114, no gene assigned. PMID 9799565, 9862787, 11368003.
- 12,20-dioxo-LTB4 + H2O <=> 12-oxo-20-dihydroxy-LTB4 in the cytosol. MAR01113, no gene assigned. PMID 9799565, 9862787, 11368003.
- 12-keto-LTB4 + GSH <=> 12-oxo-c-LTB3 in the cytosol. MAR01119 (EC 2.5.1.18), encoded by MGST1 or GSTO2 or GSTP1 or MGST2 or GSTT2 or GSTZ1 or GSTT2B or GSTM1 or GSTM5 or GSTM3 or MGST3 or PTGES or GSTO1 or HPGDS or GSTM4 or GSTA4 or GSTA3 or GSTA5 or GSTK1 or GSTM2 or GSTA1 or GSTA2. PMID 8244977.
- 10,11-dihydro-12R-hydroxy-LTC4 + NADP+ <=> 12-oxo-c-LTB3 + H+ + NADPH in the cytosol. MAR01123 (EC 1.1.1.184), encoded by DHRS4 or CBR1 or CBR3. PMID 8244977.
- 12-keto-LTB4 + H+ + NADH => 10,11-dihydro-12-oxo-LTB4 + NAD+ in the cytosol. MAR01228 (EC 1.3.1.-), encoded by PTGR1 or HSD17B12 or TECRL. PMID 9862787, 8244977.
- 10,11-dihydro-12-oxo-LTB4 + H+ + NADPH => 10,11-dihydro-LTB4 + NADP+ in the cytosol. MAR01231 (EC 1.1.1.184), encoded by DHRS4 or CBR1 or CBR3. PMID 9862787, 8244977. Closed in the default model.
- 10,11-dihydro-LTB4 + H+ + NADPH + O2 => 20-OH-10,11-dihydro-LTB4 + H2O + NADP+ in the cytosol. MAR01234 (EC 1.14.13.30), encoded by CYP4F11 or CYP4F22 or CYP4F2 or CYP4F8 or CYP4F3. PMID 9862787, 8244977. Closed in the default model.
- 20-OH-10,11-dihydro-LTB4 + H+ + NADPH + O2 => 10,11-dihydro-20-dihydroxy-LTB4 + H2O + NADP+ in the cytosol. MAR01236 (EC 1.14.13.30), encoded by CYP4F11 or CYP4F22 or CYP4F2 or CYP4F8 or CYP4F3. PMID 9862787, 8244977.
- 10,11-dihydro-20-dihydroxy-LTB4 + H+ + NADPH + O2 => 10,11-dihydro-20-trihydroxy-LTB4 + H2O + NADP+ in the cytosol. MAR01238 (EC 1.14.13.30), encoded by CYP4F11 or CYP4F22 or CYP4F2 or CYP4F8 or CYP4F3. PMID 9862787, 8244977.
- 10,11-dihydro-20-trihydroxy-LTB4 <=> 20-COOH-10,11-dihydro-LTB4 + H+ + H2O in the cytosol. MAR01241, no gene assigned.
- 20-COOH-10,11-dihydro-LTB4 + NADP+ => 20-COOH-LTB4 + H+ + NADPH in the cytosol. MAR01244 (EC 1.1.1.184), encoded by DHRS4 or CBR1 or CBR3. PMID 9862787, 8847485. Closed in the default model.
- 20-COOH-LTB4 + 2 H+ + NADH => 20-oxo-LTB4 + H2O + NAD+ in the cytosol. MAR01132 (EC 1.2.1.3), encoded by ALDH3A2 or ALDH2 or ALDH1B1 or ALDH9A1 or ALDH7A1. PMID 9799565, 9862787, 11368003. Closed in the default model.
- 20-COOH-LTB4 + ATP + CoA => 20-CoA-20-oxo-LTB4 + AMP + PPi in the cytosol. MAR01248 (EC 6.2.1.3), encoded by ACSL4 or ACSBG1 or ACSL3 or ACSBG2 or SLC27A2 or ACSL1 or ACSL6 or ACSL5 or MEIKIN. PMID 9784915. Closed in the default model.
- 10,11-dihydro-12-epi-LTB4 + NADP+ <=> 10,11-dihydro-12-oxo-LTB4 + H+ + NADPH in the cytosol. MAR01280 (EC 1.1.1.184), encoded by DHRS4 or CBR1 or CBR3.
- H+ + leukotriene B4 + NADPH + O2 => 20-OH-LTB4 + H2O + NADP+ in the cytosol. MAR01126 (EC 1.14.13.30), encoded by CYP4F11 or CYP4F22 or CYP4F2 or CYP4F8 or CYP4F3.
- 20-OH-LTB4 + NAD+ => 20-oxo-LTB4 + H+ + NADH in the cytosol. MAR01129 (EC 1.1.1.1), encoded by ADHFE1 or ADH6 or ADH1A or ADH7 or ADH1B or ADH5 or ADH4 or ADH1C. PMID 9862787, 11368003, 9799565. Closed in the default model.
- 20-OH-LTB4 + H+ + NADPH + O2 => 20-dihydroxy-LTB4 + H2O + NADP+ in the cytosol. MAR01137 (EC 1.14.13.30), encoded by CYP4F11 or CYP4F22 or CYP4F2 or CYP4F8 or CYP4F3. PMID 9799565, 9862787, 11368003.
- 20-dihydroxy-LTB4 + H+ + NADPH + O2 => 20-trihydroxy-LTB4 + H2O + NADP+ in the cytosol. MAR01139 (EC 1.14.13.30), encoded by CYP4F11 or CYP4F22 or CYP4F2 or CYP4F8 or CYP4F3. PMID 9799565, 9862787, 11368003.
- GSH + leukotriene A4 => leukotriene C4 in the cytosol. MAR01081 (EC 4.4.1.20), encoded by LTC4S. PMID 8052639, 7937884. Closed in the default model.
- H2O + leukotriene C4 => glutamate + LTD4 in the cytosol. MAR04796 (EC 2.3.2.2), encoded by GGT5 or GGT1 or GGTLC2 or GGT7 or GGT2P or GGT6 or GGTLC3. PMID 1968061. Closed in the default model.
- H2O + leukotriene A4 => 12-epi-LTB4 in the cytosol. MAR01092, no gene assigned.
- H+ + leukotriene A4 + NADPH + O2 => 5,6-epoxytetraene + H2O + NADP+ in the nucleus. MAR01096 (EC 1.13.11.31, 1.13.11.34), encoded by ALOX5 or ALOX12. PMID 10224163, 9870464, 11323741. Closed in the default model.
- 13,14-dihydro-15-oxo-lipoxin A4 + NADP+ <=> 15-oxo-lipoxin A4 + H+ + NADPH in the cytosol. MAR01098 (EC 1.1.1.-), encoded by HSD17B14 or HSD3B7 or DHRS2 or HTATIP2 or RDH10 or MDH1B or RDH12 or CBR4 or CTBP1 or RDH13 or BDH2 or HSD11B1L or SDR9C7 or SDR16C5 or HSD11B2 or SDR42E2 or SDR42E1 or WWOX or AKR1C1 or ADH5 or AKR1B10 or HSD17B11 or AKR1C4 or HSD17B8 or AKR1B15 or RDH14. PMID 10837478.
- 15-oxo-lipoxin A4 + H+ + NADH <=> lipoxin A4 + NAD+ in the cytosol. MAR01097 (EC 1.1.1.141), encoded by HPGD.
- 13,14-dihydro-15-oxo-lipoxin A4 + H+ + NADPH <=> 13,14-dihydro-lipoxin A4 + NADP+ in the cytosol. MAR01099 (EC 1.1.1.141), encoded by HPGD.
- leukotriene B4 + NAD+ => 12-keto-LTB4 + H+ + NADH in the mitochondria. MAR01101 (EC 1.1.1.184), encoded by DHRS4 or CBR1 or CBR3. PMID 9862787, 11368003, 9799565. Closed in the default model.
- 12-keto-LTB4 + GSH <=> 12-oxo-c-LTB3 in the mitochondria. MAR01120 (EC 2.5.1.18), encoded by MGST1 or GSTO2 or GSTP1 or MGST2 or GSTT2 or GSTZ1 or GSTT2B or GSTM1 or GSTM5 or GSTM3 or MGST3 or PTGES or GSTO1 or HPGDS or GSTM4 or GSTA4 or GSTA3 or GSTA5 or GSTK1 or GSTM2 or GSTA1 or GSTA2. PMID 8244977.
- 10,11-dihydro-12R-hydroxy-LTC4 + NADP+ <=> 12-oxo-c-LTB3 + H+ + NADPH in the mitochondria. MAR01124 (EC 1.1.1.184), encoded by DHRS4 or CBR1 or CBR3. PMID 8244977.
- 12-keto-LTB4 + H+ + NADH => 10,11-dihydro-12-oxo-LTB4 + NAD+ in the mitochondria. MAR01229 (EC 1.3.1.-), encoded by PTGR1 or HSD17B12 or TECRL. PMID 9862787, 8244977.
- 10,11-dihydro-12-oxo-LTB4 + H+ + NADPH => 10,11-dihydro-LTB4 + NADP+ in the mitochondria. MAR01232 (EC 1.1.1.184), encoded by DHRS4 or CBR1 or CBR3. PMID 9862787, 8244977.
- 10,11-dihydro-LTB4-CoA + AMP + PPi <=> 10,11-dihydro-LTB4 + ATP + CoA in the mitochondria. MAR01264 (EC 6.2.1.3), encoded by ACSL4 or ACSBG1 or ACSL3 or ACSBG2 or SLC27A2 or ACSL1 or ACSL6 or ACSL5 or MEIKIN. PMID 9784915.
- leukotriene B4 + NADP+ => 12-keto-LTB4 + H+ + NADPH in the mitochondria. MAR01102 (EC 1.1.1.184), encoded by DHRS4 or CBR1 or CBR3. PMID 7929234, 1326548.
- leukotriene B4 + NAD+ => 12-keto-LTB4 + H+ + NADH in the endoplasmic reticulum. MAR01103 (EC 1.1.1.184), encoded by DHRS4 or CBR1 or CBR3. PMID 9862787, 11368003, 9799565.
- 12-keto-LTB4 + H+ + NADPH + O2 => 12-oxo-20-hydroxy-LTB4 + H2O + NADP+ in the endoplasmic reticulum. MAR01108 (EC 1.14.13.30), encoded by CYP4F11 or CYP4F22 or CYP4F2 or CYP4F8 or CYP4F3. PMID 9799565, 9862787, 11368003.
- 12-oxo-20-hydroxy-LTB4 + H+ + NADPH + O2 => 12-oxo-20-dihydroxy-LTB4 + H2O + NADP+ in the endoplasmic reticulum. MAR01110 (EC 1.14.13.30), encoded by CYP4F11 or CYP4F22 or CYP4F2 or CYP4F8 or CYP4F3. PMID 9799565, 9862787, 11368003.
- 12-oxo-20-dihydroxy-LTB4 + H+ + NADPH + O2 => 12-oxo-20-trihydroxy-LTB4 + H2O + NADP+ in the endoplasmic reticulum. MAR01112 (EC 1.14.13.30), encoded by CYP4F11 or CYP4F22 or CYP4F2 or CYP4F8 or CYP4F3. PMID 9799565, 9862787, 11368003.
- 12-oxo-20-carboxy-LTB4 + H+ + H2O <=> 12-oxo-20-trihydroxy-LTB4 in the endoplasmic reticulum. MAR01115, no gene assigned. PMID 9799565, 9862787, 11368003.
- 12-keto-LTB4 + GSH <=> 12-oxo-c-LTB3 in the endoplasmic reticulum. MAR01121 (EC 2.5.1.18), encoded by MGST1 or GSTO2 or GSTP1 or MGST2 or GSTT2 or GSTZ1 or GSTT2B or GSTM1 or GSTM5 or GSTM3 or MGST3 or PTGES or GSTO1 or HPGDS or GSTM4 or GSTA4 or GSTA3 or GSTA5 or GSTK1 or GSTM2 or GSTA1 or GSTA2. PMID 8244977.
- leukotriene B4 + NADP+ => 12-keto-LTB4 + H+ + NADPH in the peroxisome. MAR01105 (EC 1.1.1.184), encoded by DHRS4 or CBR1 or CBR3. PMID 7929234, 1326548.
- 12-keto-LTB4 + GSH <=> 12-oxo-c-LTB3 in the peroxisome. MAR01122 (EC 2.5.1.18), encoded by MGST1 or GSTO2 or GSTP1 or MGST2 or GSTT2 or GSTZ1 or GSTT2B or GSTM1 or GSTM5 or GSTM3 or MGST3 or PTGES or GSTO1 or HPGDS or GSTM4 or GSTA4 or GSTA3 or GSTA5 or GSTK1 or GSTM2 or GSTA1 or GSTA2. PMID 8244977.
- 10,11-dihydro-12R-hydroxy-LTC4 + NADP+ <=> 12-oxo-c-LTB3 + H+ + NADPH in the peroxisome. MAR01125 (EC 1.1.1.184), encoded by DHRS4 or CBR1 or CBR3. PMID 8244977.
- 12-keto-LTB4 + H+ + NADH => 10,11-dihydro-12-oxo-LTB4 + NAD+ in the peroxisome. MAR01230 (EC 1.3.1.-), encoded by PTGR1 or HSD17B12 or TECRL. PMID 9862787, 8244977.
- 10,11-dihydro-12-oxo-LTB4 + H+ + NADPH => 10,11-dihydro-LTB4 + NADP+ in the peroxisome. MAR01233 (EC 1.1.1.184), encoded by DHRS4 or CBR1 or CBR3. PMID 9862787, 8244977. Closed in the default model.
- 10,11-dihydro-12-epi-LTB4 + NADP+ <=> 10,11-dihydro-12-oxo-LTB4 + H+ + NADPH in the peroxisome. MAR01282 (EC 1.1.1.184), encoded by DHRS4 or CBR1 or CBR3.
- leukotriene B4 + NAD+ => 12-keto-LTB4 + H+ + NADH in the peroxisome. MAR01106 (EC 1.1.1.184), encoded by DHRS4 or CBR1 or CBR3. PMID 9862787, 11368003, 9799565. Closed in the default model.
- 12-oxo-10,11-dihydro-20-COOH-LTB4 + NADP+ <=> 12-oxo-20-carboxy-LTB4 + H+ + NADPH in the cytosol. MAR01116 (EC 1.1.1.184), encoded by DHRS4 or CBR1 or CBR3. PMID 8244977, 9862787.
- 12-oxo-10,11-dihydro-20-COOH-LTB4 + NADP+ <=> 12-oxo-20-carboxy-LTB4 + H+ + NADPH in the endoplasmic reticulum. MAR01117 (EC 1.1.1.184), encoded by DHRS4 or CBR1 or CBR3. PMID 8244977, 9862787.
- H+ + leukotriene B4 + NADPH + O2 => 20-OH-LTB4 + H2O + NADP+ in the mitochondria. MAR01127 (EC 1.14.13.30), encoded by CYP4F11 or CYP4F22 or CYP4F2 or CYP4F8 or CYP4F3.
- 20-OH-LTB4 + NAD+ <=> 20-oxo-LTB4 + H+ + NADH in the mitochondria. MAR01130 (EC 1.1.1.1), encoded by ADHFE1 or ADH6 or ADH1A or ADH7 or ADH1B or ADH5 or ADH4 or ADH1C. PMID 9862787, 11368003, 9799565.
- 20-COOH-LTB4 + 2 H+ + NADH <=> 20-oxo-LTB4 + H2O + NAD+ in the mitochondria. MAR01133 (EC 1.2.1.3), encoded by ALDH3A2 or ALDH2 or ALDH1B1 or ALDH9A1 or ALDH7A1. PMID 9799565, 9862787, 11368003.
- H+ + leukotriene B4 + NADPH + O2 => 20-OH-LTB4 + H2O + NADP+ in the endoplasmic reticulum. MAR01128 (EC 1.14.13.30), encoded by CYP4F11 or CYP4F22 or CYP4F2 or CYP4F8 or CYP4F3. Closed in the default model.
- 20-OH-LTB4 + NAD+ => 20-oxo-LTB4 + H+ + NADH in the endoplasmic reticulum. MAR01131 (EC 1.1.1.1), encoded by ADHFE1 or ADH6 or ADH1A or ADH7 or ADH1B or ADH5 or ADH4 or ADH1C. PMID 9862787, 11368003, 9799565. Closed in the default model.
- 20-OH-LTB4 + H+ + NADPH + O2 => 20-dihydroxy-LTB4 + H2O + NADP+ in the endoplasmic reticulum. MAR01138 (EC 1.14.13.30), encoded by CYP4F11 or CYP4F22 or CYP4F2 or CYP4F8 or CYP4F3. PMID 9799565, 9862787, 11368003. Closed in the default model.
- 20-dihydroxy-LTB4 => 20-oxo-LTB4 + H2O in the endoplasmic reticulum. MAR01136, no gene assigned. PMID 9799565, 9862787, 11368003. Closed in the default model.
- 20-dihydroxy-LTB4 + H+ + NADPH + O2 => 20-trihydroxy-LTB4 + H2O + NADP+ in the endoplasmic reticulum. MAR01140 (EC 1.14.13.30), encoded by CYP4F11 or CYP4F22 or CYP4F2 or CYP4F8 or CYP4F3. PMID 9799565, 9862787, 11368003. Closed in the default model.
- 20-COOH-LTB4 + 2 H+ + NADH => 20-oxo-LTB4 + H2O + NAD+ in the endoplasmic reticulum. MAR01134 (EC 1.2.1.3), encoded by ALDH3A2 or ALDH2 or ALDH1B1 or ALDH9A1 or ALDH7A1. PMID 9799565, 9862787, 11368003. Closed in the default model.
- 20-COOH-LTB4 + H+ + H2O => 20-trihydroxy-LTB4 in the endoplasmic reticulum. MAR01142, no gene assigned. PMID 9799565, 9862787, 11368003. Closed in the default model.
- 5-oxo-6-trans-LTB4 + H+ + NADPH <=> 6-trans-LTB4 + NADP+ in the cytosol. MAR01146 (EC 1.1.1.184), encoded by DHRS4 or CBR1 or CBR3. PMID 9694844.
- 5-oxo-6-trans-LTB4 + H+ + NADPH <=> 6-trans-LTB4 + NADP+ in the mitochondria. MAR01147 (EC 1.1.1.184), encoded by DHRS4 or CBR1 or CBR3. PMID 9694844.
- 5-oxo-6-trans-LTB4 + H+ + NADPH <=> 6-trans-LTB4 + NADP+ in the peroxisome. MAR01148 (EC 1.1.1.184), encoded by DHRS4 or CBR1 or CBR3. PMID 9694844.
- 5-oxo-6-trans-LTB4 + H+ + NADPH <=> 6,7-dihydro-5-oxo-LTB4 + NADP+ in the cytosol. MAR01149, encoded by CYP3A43 or CYP2D6 or CYP3A5 or CYP2C18 or CYP2E1 or CYP2J2 or CYP19A1 or CYP1B1 or CYP2C9 or CYP2C8 or CYP1A1 or CYP1A2 or CYP4B1 or CYP2U1 or CYP3A4 or CYP3A7 or CYP2S1 or CYP4F11 or CYP4Z1 or CYP4F12 or CYP4X1 or CYP4F8 or CYP2B6 or CYP2F1 or CYP2A13 or CYP2A7 or CYP2A6 or CYP3A7-CYP3A51P.
- 6,7-dihydro-5-oxo-LTB4 + H+ + NADPH <=> 6,7-dihydro-LTB4 + NADP+ in the cytosol. MAR01153 (EC 1.14.14.1), encoded by CYP3A43 or CYP2D6 or CYP3A5 or CYP2C18 or CYP2E1 or CYP2J2 or CYP19A1 or CYP1B1 or CYP2C9 or CYP2C8 or CYP1A1 or CYP1A2 or CYP4B1 or CYP2U1 or CYP3A4 or CYP3A7 or CYP2C19 or CYP2S1 or CYP4F11 or CYP4Z1 or CYP4F12 or CYP4X1 or CYP4F8 or CYP2B6 or CYP2F1 or CYP2A13 or CYP2A7 or CYP2A6 or CYP3A7-CYP3A51P. PMID 9694844.
- 5-oxo-12(R)-hydroxy-eicosa-(8E,10E,14Z)-trienoyl-CoA + AMP + PPi <=> 6,7-dihydro-5-oxo-LTB4 + ATP + CoA in the cytosol. MAR01157 (EC 6.2.1.3), encoded by ACSL4 or ACSBG1 or ACSL3 or ACSBG2 or SLC27A2 or ACSL1 or ACSL6 or ACSL5 or MEIKIN. PMID 9784915.
- 5-oxo-6-trans-LTB4 + H+ + NADPH <=> 6,7-dihydro-5-oxo-LTB4 + NADP+ in the mitochondria. MAR01150, encoded by CYP3A43 or CYP2D6 or CYP3A5 or CYP2C18 or CYP2E1 or CYP2J2 or CYP19A1 or CYP1B1 or CYP2C9 or CYP2C8 or CYP1A1 or CYP1A2 or CYP4B1 or CYP2U1 or CYP3A4 or CYP3A7 or CYP2S1 or CYP4F11 or CYP4Z1 or CYP4F12 or CYP4X1 or CYP4F8 or CYP2B6 or CYP2F1 or CYP2A13 or CYP2A7 or CYP2A6 or CYP3A7-CYP3A51P.
- 6,7-dihydro-5-oxo-LTB4 + H+ + NADPH <=> 6,7-dihydro-LTB4 + NADP+ in the mitochondria. MAR01154 (EC 1.14.14.1), encoded by CYP3A43 or CYP2D6 or CYP3A5 or CYP2C18 or CYP2E1 or CYP2J2 or CYP19A1 or CYP1B1 or CYP2C9 or CYP2C8 or CYP1A1 or CYP1A2 or CYP4B1 or CYP2U1 or CYP3A4 or CYP3A7 or CYP2C19 or CYP2S1 or CYP4F11 or CYP4Z1 or CYP4F12 or CYP4X1 or CYP4F8 or CYP2B6 or CYP2F1 or CYP2A13 or CYP2A7 or CYP2A6 or CYP3A7-CYP3A51P. PMID 9694844.
- 5-oxo-6-trans-LTB4 + H+ + NADPH <=> 6,7-dihydro-5-oxo-LTB4 + NADP+ in the endoplasmic reticulum. MAR01151, encoded by CYP3A43 or CYP2D6 or CYP3A5 or CYP2C18 or CYP2E1 or CYP2J2 or CYP19A1 or CYP1B1 or CYP2C9 or CYP2C8 or CYP1A1 or CYP1A2 or CYP4B1 or CYP2U1 or CYP3A4 or CYP3A7 or CYP2S1 or CYP4F11 or CYP4Z1 or CYP4F12 or CYP4X1 or CYP4F8 or CYP2B6 or CYP2F1 or CYP2A13 or CYP2A7 or CYP2A6 or CYP3A7-CYP3A51P.
- 6,7-dihydro-5-oxo-LTB4 + H+ + NADPH <=> 6,7-dihydro-LTB4 + NADP+ in the endoplasmic reticulum. MAR01155 (EC 1.14.14.1), encoded by CYP3A43 or CYP2D6 or CYP3A5 or CYP2C18 or CYP2E1 or CYP2J2 or CYP19A1 or CYP1B1 or CYP2C9 or CYP2C8 or CYP1A1 or CYP1A2 or CYP4B1 or CYP2U1 or CYP3A4 or CYP3A7 or CYP2C19 or CYP2S1 or CYP4F11 or CYP4Z1 or CYP4F12 or CYP4X1 or CYP4F8 or CYP2B6 or CYP2F1 or CYP2A13 or CYP2A7 or CYP2A6 or CYP3A7-CYP3A51P. PMID 9694844.
- 5-oxo-12(R)-hydroxy-eicosa-(8E,10E,14Z)-trienoyl-CoA + AMP + PPi <=> 6,7-dihydro-5-oxo-LTB4 + ATP + CoA in the endoplasmic reticulum. MAR01159 (EC 6.2.1.3), encoded by ACSL4 or ACSBG1 or ACSL3 or ACSBG2 or SLC27A2 or ACSL1 or ACSL6 or ACSL5 or MEIKIN. PMID 9784915.
- 5-oxo-6-trans-LTB4 + H+ + NADPH <=> 6,7-dihydro-5-oxo-LTB4 + NADP+ in the peroxisome. MAR01152, encoded by CYP3A43 or CYP2D6 or CYP3A5 or CYP2C18 or CYP2E1 or CYP2J2 or CYP19A1 or CYP1B1 or CYP2C9 or CYP2C8 or CYP1A1 or CYP1A2 or CYP4B1 or CYP2U1 or CYP3A4 or CYP3A7 or CYP2S1 or CYP4F11 or CYP4Z1 or CYP4F12 or CYP4X1 or CYP4F8 or CYP2B6 or CYP2F1 or CYP2A13 or CYP2A7 or CYP2A6 or CYP3A7-CYP3A51P.
- 6,7-dihydro-5-oxo-LTB4 + H+ + NADPH <=> 6,7-dihydro-LTB4 + NADP+ in the peroxisome. MAR01156 (EC 1.14.14.1), encoded by CYP3A43 or CYP2D6 or CYP3A5 or CYP2C18 or CYP2E1 or CYP2J2 or CYP19A1 or CYP1B1 or CYP2C9 or CYP2C8 or CYP1A1 or CYP1A2 or CYP4B1 or CYP2U1 or CYP3A4 or CYP3A7 or CYP2C19 or CYP2S1 or CYP4F11 or CYP4Z1 or CYP4F12 or CYP4X1 or CYP4F8 or CYP2B6 or CYP2F1 or CYP2A13 or CYP2A7 or CYP2A6 or CYP3A7-CYP3A51P. PMID 9694844.
- 5-oxo-12(R)-hydroxy-eicosa-(8E,10E,14Z)-trienoyl-CoA + AMP + PPi => 6,7-dihydro-5-oxo-LTB4 + ATP + CoA in the mitochondria. MAR01158 (EC 6.2.1.3), encoded by ACSL4 or ACSBG1 or ACSL3 or ACSBG2 or SLC27A2 or ACSL1 or ACSL6 or ACSL5 or MEIKIN. PMID 9784915. Closed in the default model.